Galactose metabolism in an organism or community that the file does not name
Subsystem of 1496.5982.PATRIC.KEGGprot.bhi (csbl/cdifficile_diet_interactions), a genome-scale metabolic model of an organism or community that the file does not name. It holds 13 reactions and 37 genes.
The model file names no subsystems; reactions are grouped by the subsystem or pathway that their identifiers have in BiGG, VMH, KEGG or MetaCyc, so a group may be only a fragment of its pathway.
The model names genes by KEGG entries, such as cdf:CD630_23270. These are probably homologs, not this organism's own genes.

- Dulcose + Protein N-pros-phosphohistidine <-> Galactitol 1-phosphate + Protein histidine in the cytosol. Protein-N(pai)-phosphohistidine:sugar N(pai)-phosphotransferase (EC 2.7.1.69), encoded by cdf:CD630_23270 or cdc:CD196_0043 or cdc:CD196_2136 or cdf:CD630_22800 or cdf:CD630_23260 or toc:Toce_1446 or cdc:CD196_2168 or cdf:CD630_00430 or cdf:CD630_00410 or cdf:CD630_22820 or cdf:CD630_10830.
- beta-Lactose + Protein N-pros-phosphohistidine <-> Lactose-6-phosphate + Protein histidine in the cytosol. Protein-N(pai)-phosphohistidine:sugar N(pai)-phosphotransferase (EC 2.7.1.69), encoded by roc:HF520_11835 or str:Sterm_3458 or csb:CLSA_c41100 or sll:SLITO_v1c06890 or sagq:EP23_06705 or erm:EYR00_14535 or cia:BEN51_10670 or lalw:BTM29_10595 or sri:SELR_04240 or cbv:U729_2187 or str:Sterm_3457 or san:gbs1330 or lalw:BTM29_01690.
- N-Acetyl-beta-D-galactosamine + Protein N-pros-phosphohistidine <-> N-Acetyl-D-galactosamine 6-phosphate + Protein histidine in the cytosol. Protein-N(pai)-phosphohistidine:N-Acetyl-D-galactosamine N(pai)-phosphotransferase (EC 2.7.1.69), encoded by arf:AR1Y2_0555 or stea:C0679_02715.
- Stachyose + H2O <-> Manninotriose + D-Fructose in the cytosol. Stachyose Fructohydrolase (EC 3.2.1.26), encoded by cdc:CD196_1725.
- H2O + Sucrose <-> D-Fructose + ALPHA-D-GLUCOSE in the cytosol. Sucrose Alpha-Glucohydrolase (EC 3.2.1.10, 3.2.1.20, 3.2.1.26), encoded by cdc:CD196_1725 or bif:N288_07385.
- Melitose + H2O <-> Melibiose + D-Fructose in the cytosol. Raffinose Fructohydrolase (EC 3.2.1.26), encoded by cdc:CD196_1725.
- D-Tagatose 6-phosphate + ATP <-> D-Tagatose 1,6-biphosphate + ADP + H+ in the cytosol. ATP:D-tagatose-6-phosphate 1-phosphotransferase (EC 2.7.1.11, 2.7.1.144, 2.7.1.56), encoded by cdf:CD630_34510 or cdf:CD630_33950 or cdf:CD630_31100 or pdc:CDIF630_03359.
- D-Tagatose 1,6-biphosphate <-> Glycerone-phosphate + Glyceraldehyde3-phosphate in the cytosol. D-Tagatose 1,6-Bisphosphate D-Glyceraldehyde-3-Phosphate-Lyase (Glycerone-Phosphate-Forming) (EC 4.1.2.40), encoded by cdc:CD196_3224 or cdf:CD630_30740 or lgo:JCM16774_0618.
- CTP + D-Tagatose 6-phosphate <-> H+ + CDP + D-Tagatose 1,6-biphosphate in the cytosol. CTP:D-Tagatose 6-phosphate 1-phosphotransferase (EC 2.7.1.11), encoded by cdf:CD630_33950 or pdc:CDIF630_03359.
- ITP + D-Tagatose 6-phosphate <-> H+ + IDP + D-Tagatose 1,6-biphosphate in the cytosol. ITP:D-Tagatose 6-phosphate 1-phosphotransferase (EC 2.7.1.11), encoded by cdf:CD630_33950 or pdc:CDIF630_03359.
- UTP + D-Tagatose 6-phosphate <-> UDP + H+ + D-Tagatose 1,6-biphosphate in the cytosol. UTP:D-Tagatose 6-phosphate 1-phosphotransferase (EC 2.7.1.11), encoded by cdf:CD630_33950 or pdc:CDIF630_03359.
- UDP-glucose <-> UDP-galactose in the cytosol. 4-epimerase (EC 5.1.3.2), encoded by cdf:CD630_27140.
- D-Galactose 1-phosphate + UDP-glucose <-> UDP-galactose + Glucose-1-phosphate in the cytosol. UDPglucose:alpha-D-galactose-1-phosphate uridylyltransferase (EC 2.7.7.12), encoded by cdc:CD196_1203.